Lactobacillus plantarum strain SF15C (Tjmoutinho/Lactobacillus): Propanoate metabolism
Organism: Lactiplantibacillus plantarum
8 reactions and 13 genes.
The model file names no subsystems; reactions are grouped by the subsystem or pathway that their identifiers have in BiGG, VMH, KEGG or MetaCyc, so a group may be only a fragment of its pathway.

1. (S)-2-Methyl-3-oxopropanoyl-CoA:pyruvate carboxyltransferase (rxn00678_c), EC 2.1.3.1
   Pyruvate + D-methylmalonyl-CoA <-> Oxaloacetate + Propionyl-CoA  (cytosol)
   Genes: 1590_._595_._peg_._2038

2. Malonyl-CoA:pyruvate carboxytransferase (rxn00258_c), EC 2.1.3.1
   Pyruvate + Malonyl-CoA <-> Acetyl-CoA + Oxaloacetate  (cytosol)
   Genes: 1590_._595_._peg_._2038

3. propanoyl-CoA:formate C-propanoyltransferase (rxn04794_c), EC 2.3.1.-, 2.3.1.54
   CoA + 2-Oxobutyrate <-> Formate + Propionyl-CoA  (cytosol)
   Genes: 1590_._595_._peg_._241

4. propanoyl-CoA:phosphate propanoyltransferase (rxn00670_c), EC 2.3.1.-, 2.3.1.222, 2.3.1.8
   Phosphate + Propionyl-CoA <-> CoA + Propionyl phosphate  (cytosol)
   Genes: 1590_._595_._peg_._429

5. ATP:propanoate phosphotransferase (rxn00985_c), EC 2.7.2.1, 2.7.2.15
   ATP + Propionate <-> ADP + Propionyl phosphate  (cytosol)
   Genes: 1590_._595_._peg_._1475 or 1590_._595_._peg_._2458 or 1590_._595_._peg_._57

6. 3-oxopropanoate:NADP+ oxidoreductase (CoA-malonylating) (rxn00532_c), EC 1.2.1.-, 1.2.1.18, 1.2.1.75
   NADP + CoA + 3-Oxopropanoate <-> NADPH + H+ + Malonyl-CoA  (cytosol)
   Genes: 1590_._595_._peg_._913

7. Propane-1,3-diol:NAD+ 1-oxidoreductase (rxn01710_c), EC 1.1.1.1, 1.1.1.202
   NADH + H+ + Propanal <-> NAD + Optal  (cytosol)
   Genes: 1590_._595_._peg_._3172

8. 2-Hydroxybutyrate:NAD+ oxidoreductase (rxn00741_c), EC 1.1.1.27
   NAD + 2-Hydroxybutyrate <-> NADH + H+ + 2-Oxobutyrate  (cytosol)
   Genes: 1590_._595_._peg_._1447 or 1590_._595_._peg_._1510 or 1590_._595_._peg_._1599 or 1590_._595_._peg_._2440 or 1590_._595_._peg_._3136